minNW_allOutput (diCenzo-GC/Tn-Core): Transport
Organism: an organism or community that the file does not name
24 reactions and 85 genes.
The model file names no subsystems; reactions are grouped by the subsystem or pathway that their identifiers have in BiGG, VMH, KEGG or MetaCyc, so a group may be only a fragment of its pathway.

- Mg [cytosol] <-> Mg [extracellular space]. magnesium transport in/out via permease (no H+) (EC 1.A.35.-.-), encoded by (smc00874 or smc00399) or smc01261. PROTEIN_ASSOCIATION:((corA2 or corA1) or smc01261);PROTEIN_CLASS:TC-1.A.35
- ATP [cytosol] + H2O [cytosol] + Phosphate [extracellular space] <-> H+ [cytosol] + ADP [cytosol] + 2 Phosphate [cytosol]. Orthophosphate-ABC transport (EC 3.6.3.27, 3.A.1.7.-, 7.3.2.1), encoded by smc02142 and (smc02144 or smc02145) and smc02143 and smc02146. PROTEIN_ASSOCIATION:(pstB and (pstC or smc02145) and pstA and smc02146);PROTEIN_CLASS:TC-3.A.1.7
- 2 H+ [cytosol] + 0.5 O2 [cytosol] + Menaquinol 8 [cytosol] -> H2O [cytosol] + Menaquinone 8 [cytosol] + 2 H+ [extracellular space]. cytochrome oxidase bd (menaquinol-8: 2 protons), encoded by smb22024 or smb21487 or smb21489 or smb21488 or smc00188 or smc02463 or smc00187. PROTEIN_ASSOCIATION:(cyoD or cyoA or cyoC or cyoB or fbcB or sdhC or fbcF)
- 4.5 H+ [cytosol] + NADH [cytosol] + Ubiquinone-8 [cytosol] <-> NAD [cytosol] + 3.5 H+ [extracellular space] + Ubiquinol-8 [cytosol]. NADH dehydrogenase (ubiquinone-8 & 3.5 protons) (EC 1.6.5.3), encoded by (smc01924 or sma1544) and (smc01925 or sma1538 or sma1541) and (smc01923 or sma1545) and (sma1535 or smc01927) and (smc01917 or sma1526 or smc01919) and (sma1516 or smc01921) and (smc01913 or sma1532) and (smc01922 or sma1519) and (sma1536 or smc01926) and (sma1525 or smc01918) and (smc01920 or sma1523) and (smc01914 or sma1531) and (sma1533 or smc01912) and (smc01915 or sma1529). PROTEIN_ASSOCIATION:((nuoK1 or nuoK2) and (nuoL or sma1538 or sma1541) and (nuoJ or nuoJ2) and (nuoN2 or nuoN) and (nuoE1 or nuoE2 or smc01919) and (nuoH2 or nuoH) and (nuoB1 or nuoB2) and (nuoI or nuoI2) and (nuoM2 or nuoM) and (nuoF2 or nuoF1) and (nuoG1 or nuoG2) and (nuoC1 or nuoC2) and (nuoA2 or nuoA1) and (nuoD1 or nuoD2));PROTEIN_CLASS:1.6.5.3
- Phosphate [extracellular space] + 3 Na+ [extracellular space] <-> Phosphate [cytosol] + 3 Na+ [cytosol]. PIt8 (EC 2.A.58.-.-), encoded by smb20153 or smc00233 or smb21536. PROTEIN_ASSOCIATION:(smb20153 or smc00233 or smb21536);PROTEIN_CLASS:TC-2.A.58
- ATP [cytosol] + H2O [cytosol] + D-Glucose [extracellular space] -> H+ [cytosol] + ADP [cytosol] + Phosphate [cytosol] + D-Glucose [cytosol]. D-Glucose-ABC transport (EC 7.5.2.-), encoded by (smb20155 and smb20156 and smb20157 and smb20158) or (smc02471 and smc02472 and smc02473 and smc02474) or (smb20231 and smb20232 and smb20233 and smb20235). PROTEIN_ASSOCIATION:((smb20155 and smb20156 and smb20157 and smb20158) or (smc02471 and smc02472 and smc02473 and smc02474) or (smb20231 and smb20232 and smb20233 and smb20235))
- NH3 [extracellular space] <-> NH3 [cytosol]. Ammonia transport via diffusion, encoded by smc03807. PROTEIN_ASSOCIATION:amtB
- ATP [cytosol] + H2O [cytosol] + Fe2+ [extracellular space] -> H+ [cytosol] + ADP [cytosol] + Phosphate [cytosol] + Fe2+ [cytosol]. iron (II) transport via ABC system, encoded by unknown gene. PROTEIN_ASSOCIATION:Unknown
- ATP [cytosol] + H2O [cytosol] + BIOT [extracellular space] -> H+ [cytosol] + ADP [cytosol] + Phosphate [cytosol] + BIOT [cytosol]. Biotin ABC transporter, encoded by smc00964. PROTEIN_ASSOCIATION:smc00964
- H+ [extracellular space] + Mn2+ [extracellular space] -> H+ [cytosol] + Mn2+ [cytosol]. manganese transport in via proton symport (EC 2.A.55.-.-), encoded by sma1115. PROTEIN_ASSOCIATION:sma1115;PROTEIN_CLASS:2.A.55
- ATP [cytosol] + H2O [cytosol] + Zn2+ [extracellular space] -> H+ [cytosol] + ADP [cytosol] + Phosphate [cytosol] + Zn2+ [cytosol]. Zinc-ABC transport (EC 3.A.1.15.-, 7.2.2.s), encoded by smc04244 and smc04245 and smc04243. PROTEIN_ASSOCIATION:(znuC and znuA and znuB);PROTEIN_CLASS:TC-3.A.1.15
- K+ [extracellular space] <-> K+ [cytosol]. Potassium uptake (EC 1.A.1.-.-), encoded by smb21251 or sma1582 or smc04176 or sma0630 or sma0937 or smc00028. PROTEIN_ASSOCIATION:(smb21251 or sma1582 or smc04176 or sma0630 or sma0937 or smc00028);PROTEIN_CLASS:1.A.1
- H+ [extracellular space] + Ca2+ [cytosol] <-> H+ [cytosol] + Ca2+ [extracellular space]. calcium transport in/out via proton antiporter (EC 2.A.19.-.-), encoded by smc02224. PROTEIN_ASSOCIATION:chaA;PROTEIN_CLASS:TC-2.A.19
- H+ [extracellular space] + Sulfate [extracellular space] <-> H+ [cytosol] + Sulfate [cytosol]. sulfate transport in via proton symport (EC 2.A.53.-.-), encoded by smc00476 or smb20070. PROTEIN_ASSOCIATION:(smc00476 or smb20070);PROTEIN_CLASS:TC-2.A.53
- ATP [cytosol] + H2O [cytosol] + Thiamin [extracellular space] -> H+ [cytosol] + ADP [cytosol] + Phosphate [cytosol] + Thiamin [cytosol]. Thiamin-ABC transport (EC 7.6.2.p), encoded by smc03869 and smc03871 and (smc03870 or smc01607). PROTEIN_ASSOCIATION:(tbpA and smc03871 and (thiP or smc01607))
- ATP [cytosol] + H2O [cytosol] + fe3 [extracellular space] -> H+ [cytosol] + ADP [cytosol] + Phosphate [cytosol] + fe3 [cytosol]. Fe3+-ABC transport (EC 3.6.3.30, 7.2.2.e), encoded by smc00784 and smc00775 and unknown gene. PROTEIN_ASSOCIATION:(fbpA and fbpB and Unknown)
- H2O [cytosol] -> H2O [extracellular space]. H2Ot5, no gene assigned. PROTEIN_ASSOCIATION:
- CO2 [extracellular space] <-> CO2 [cytosol]. CO2 transport via diffusion, no gene assigned. PROTEIN_ASSOCIATION:
- O2 [extracellular space] <-> O2 [cytosol]. O2 transport via diffusion, no gene assigned. PROTEIN_ASSOCIATION:
- 4-Hydroxy-benzylalcohol [cytosol] -> 4-Hydroxy-benzylalcohol [extracellular space]. transport of 4-hydroxybenzyl alcohol [extraorganism-cytosol](passive), no gene assigned. PROTEIN_ASSOCIATION:
- 5-Methylthioadenosine [cytosol] -> 5-Methylthioadenosine [extracellular space]. 5mta transport irreversible, extracellular, encoded by unknown gene. PROTEIN_ASSOCIATION:Unknown
- Cbl [extracellular space] <-> Cbl [cytosol]. cob(I)alamine transport by diffusion, no gene assigned. PROTEIN_ASSOCIATION:
- 2 Na+ [extracellular space] + Stachydrine [extracellular space] <-> 2 Na+ [cytosol] + Stachydrine [cytosol]. proline betaine transport with Na+ symport, encoded by smb20333. PROTEIN_ASSOCIATION:Smc20333
- ATP [cytosol] + H2O [cytosol] + Co2+ [extracellular space] -> H+ [cytosol] + ADP [cytosol] + Phosphate [cytosol] + Co2+ [cytosol]. Cobalt ABC transport, encoded by smb20056 and smb20057 and smb20058. PROTEIN_ASSOCIATION:(CbtJ and CbtK and CbtL)